A KEGG organism pathway
Organism: Cornus florida (flowering dogwood) (Eukaryotes > Plants > Eudicots > Dogwood family)
Projected from a reference pathway through KEGG orthologs, so not all of it need apply to this organism.
Only part of this genome's gene assignments is listed here.

## Reactions
- 1-Hydroxymethylnaphthalene => 1-Naphthaldehyde. 1-Hydroxymethylnaphthalene + NAD+ <=> 1-Naphthaldehyde + NADH + H+ (R06917, EC 1.1.1.1). Catalysed by S-(hydroxymethyl)glutathione dehydrogenase / alcohol dehydrogenase: 132306700.
- (2-Naphthyl)methanol => 2-Naphthaldehyde. (2-Naphthyl)methanol + NAD+ <=> 2-Naphthaldehyde + NADH + H+ (R06927, EC 1.1.1.1). Catalysed by S-(hydroxymethyl)glutathione dehydrogenase / alcohol dehydrogenase: 132306700.

This pathway is Degradation of aromatic compounds - Cornus florida (flowering dogwood).
KEGG pathway cflo01220
Class: Pathway map

Microorganisms are known to be capable of degrading diverse chemical substances including man-made chemicals in the environment that are mostly aromatic compounds. This diagram illustrates combination patterns of reaction modules for biodegradation of aromatic compounds, consisting of three main types of ring dihydroxylation modules, followed by meta- or ortho-cleavage modules, together with an optional preprocessing module for converting methyl group to carboxyl group on the aromatic ring.
